Lipopolysaccharide biosynthesis in Campylobacter fetus subsp fetus 006A 0073
Subsystem of AGORA2 Campylobacter fetus subsp fetus 006A 0073, a genome-scale metabolic model of Campylobacter fetus subsp fetus 006A 0073, version 2.01. It holds 30 reactions and 9 genes.

- D-Arabinose 5-phosphate + H2O + Phosphoenolpyruvate <=> 3-Deoxy-D-manno-octulosonate 8-phosphate + phosphate in the cytosol. 3-deoxy-D-manno-octulosonic-acid 8-phosphate synthease, reversible (EC 2.5.1.55), encoded by AVZ35_RS08600. MetaNetX MNXR3176.
- H2O + 3-Deoxy-D-manno-octulosonate 8-phosphate => 3-Deoxy-D-manno-2-octulosonate + phosphate in the cytosol. 3-deoxy-manno-octulosonate-8-phosphatase (EC 3.1.3.45), encoded by AVZ35_RS07795. MetaNetX MNXR3175.
- CTP + 3-Deoxy-D-manno-2-octulosonate => CMP-3-deoxy-D-manno-octulosonate + Diphosphate in the cytosol. 3-deoxy-manno-octulosonate cytidylyltransferase (EC 2.7.7.38), encoded by AVZ35_RS07280. MetaNetX MNXR69298.
- CMP-3-deoxy-D-manno-octulosonate + KDO-lipid IV(A) <=> CMP + H+ + KDO(2)-lipid IV(A) in the cytosol. 3-deoxy-D-manno-octulosonic acid transferase (EC 2.4.99.13), no gene assigned. MetaNetX MNXR3620.
- Dodecanoyl-ACP (n-C12:0ACP) + KDO(2)-lipid IV(A) => acyl carrier protein + KDO(2)-lipid IV(A) with laurate in the cytosol. Endotoxin Synthesis (lauroyl transferase) (EC 2.3.1.-), encoded by AVZ35_RS05850. MetaNetX MNXR37169.
- KDO(2)-lipid IV(A) with laurate + Myristoyl-ACP (n-C14:0ACP) => acyl carrier protein + KDO(2)-lipid (A) in the cytosol. Endotoxin Synthesis (myristoyl transferase) (EC 2.3.1.-), no gene assigned. MetaNetX MNXR26675.
- ADP-L-glycero-D-manno-heptose + KDO(2)-lipid (A) => ADP + H+ + heptosyl-kdo2-lipidA in the cytosol. heptosyltransferase I (LPS core synthesis) (EC 2.4.1.-), no gene assigned. MetaNetX MNXR2941.
- ADP-L-glycero-D-manno-heptose + heptosyl-kdo2-lipidA => ADP + H+ + heptosyl-heptosyl-kdo2-lipidA in the cytosol. heptosyltransferase II (LPS core synthesis) (EC 2.4.1.-), no gene assigned. MetaNetX MNXR2942.
- ATP + heptosyl-heptosyl-kdo2-lipidA => ADP + H+ + phospho-heptosyl-heptosyl-kdo2-lipidA in the cytosol. LPS heptose kinase I (LPS core synthesis) (EC 2.7.1.166), no gene assigned. MetaNetX MNXR69227.
- ADP-L-glycero-D-manno-heptose + phospho-heptosyl-heptosyl-kdo2-lipidA => ADP + H+ + heptosyl-phospho-heptosyl-heptosyl-kdo2-lipidA in the cytosol. heptosyltransferase III (LPS core synthesis) (EC 2.4.1.-), no gene assigned. MetaNetX MNXR83108.
- ATP + heptosyl-phospho-heptosyl-heptosyl-kdo2-lipidA => ADP + H+ + phospho-heptosyl-phospho-heptosyl-heptosyl-kdo2-lipidA in the cytosol. LPS heptose kinase II (LPS core synthesis) (EC 2.7.1.167), no gene assigned. MetaNetX MNXR69228.
- CMP-3-deoxy-D-manno-octulosonate + phospho-heptosyl-phospho-heptosyl-heptosyl-kdo2-lipidA => CMP + H+ + kdo-phospho-heptosyl-phospho-heptosyl-heptosyl-kdo2-lipidA in the cytosol. 3-deoxy-D-manno-octulosonic acid transferase III (LPS core biosynthesis) (EC 2.4.99.12), no gene assigned. MetaNetX MNXR69478.
- dTDP-L-rhamnose + kdo-phospho-heptosyl-phospho-heptosyl-heptosyl-kdo2-lipidA => dTDP + H+ + inner core oligosaccharide lipid A (E coli) in the cytosol. rhamnosyltransferase I (LPS core biosynthesis) (EC 2.4.1.-), no gene assigned. MetaNetX MNXR94267.
- inner core oligosaccharide lipid A (E coli) + UDPglucose => glucosyl-inner core oligosaccharide lipid A + H+ + UDP in the cytosol. glucosyltransferase I (LPS core synthesis) (EC 2.4.1.-), encoded by AVZ35_RS05900. MetaNetX MNXR94192.
- glucosyl-inner core oligosaccharide lipid A + UDPglucose => galactosyl-glucosyl-inner core oligosaccharide lipid A + H+ + UDP in the cytosol. galactosyltransferase I (LPS core synthesis) (EC 2.4.1.-), no gene assigned. MetaNetX MNXR69104.
- galactosyl-glucosyl-inner core oligosaccharide lipid A + UDPglucose => glucosyl-galactosyl-glucosyl-inner core oligosaccharide lipid A + H+ + UDP in the cytosol. glucosyltransferase II (LPS core synthesis) (EC 2.4.1.-), no gene assigned. MetaNetX MNXR69158.
- glucosyl-galactosyl-glucosyl-inner core oligosaccharide lipid A + UDPglucose => glucosyl-glucosyl-galactosyl-glucosyl-inner core oligosaccharide lipid A + H+ + UDP in the cytosol. glucosyltransferase III (LPS core synthesis) (EC 2.4.1.-), no gene assigned. MetaNetX MNXR69159.
- ADP-L-glycero-D-manno-heptose + glucosyl-glucosyl-galactosyl-glucosyl-inner core oligosaccharide lipid A => ADP + core oligosaccharide lipid A + H+ in the cytosol. heptosyltransferase IV (LPS core synthesis) (EC 2.4.1.56), no gene assigned. MetaNetX MNXR83109.
- CMP-3-deoxy-D-manno-octulosonate + 2,3,23-Tetrakis(beta-hydroxymyristoyl)-D-glucosaminyl-1,6-beta-D-glucosamine 1,4-bisphosphate => CMP + H+ + KDO-lipid IV(A) in the cytosol. 3-deoxy-D-manno-octulosonic acid transferase (EC 2.4.99.12), no gene assigned. MetaNetX MNXR3619.
- Sedoheptulose 7-phosphate <=> D-Glycero-D-manno-heptose 7-phosphate in the cytosol. sedoheptulose 7-phosphate isomerase (reversible) (EC 5.3.1.-), no gene assigned. MetaNetX MNXR19002.
- ATP + D-Glycero-D-manno-heptose 7-phosphate => ADP + D-Glycero-D-manno-heptose 1,7-bisphosphate + H+ in the cytosol. D-glycero-D-manno-heptose 7-phosphate kinase (EC 2.7.1.167, 2.7.7.70), no gene assigned. MetaNetX MNXR58824.
- D-Glycero-D-manno-heptose 1,7-bisphosphate + H2O => D-Glycero-D-manno-heptose 1-phosphate + phosphate in the cytosol. D-glycero-D-manno-heptose 1,7-bisphosphate phosphatase (EC 3.1.3.82, 3.1.3.83), no gene assigned. MetaNetX MNXR2786.
- ATP + D-Glycero-D-manno-heptose 1-phosphate + H+ => ADP-D-glycero-D-manno-heptose + Diphosphate in the cytosol. D-glycero-D-manno-hepose 1-phosphate adenyltransferase (EC 2.7.1.167, 2.7.7.70), no gene assigned. MetaNetX MNXR74523.
- ADP-D-glycero-D-manno-heptose => ADP-L-glycero-D-manno-heptose in the cytosol. ADP-D-glycero-D-manno-heptose epimerase (EC 5.1.3.20), no gene assigned. MetaNetX MNXR74422.
- dTDP-4-dehydro-6-deoxy-L-mannose(2-) + H+ + NADPH <=> dTDP-L-rhamnose + NADP+ in the cytosol. dTDP-4-dehydrorhamnose reductase, reversible (EC 1.1.1.133), no gene assigned. MetaNetX MNXR69950.
- H2O + UDP-3-O-(3-hydroxytetradecanoyl)-N-acetylglucosamine => Acetate + UDP-3-O-(3-hydroxytetradecanoyl)-D-glucosamine in the cytosol. UDP-3-O-acetylglucosamine deacetylase (EC 3.5.1.108), encoded by AVZ35_RS00765. MetaNetX MNXR56025.
- (R)-3-Hydroxytetradecanoyl-[acyl-carrier protein] + UDP-3-O-(3-hydroxytetradecanoyl)-D-glucosamine => acyl carrier protein + H+ + UDP-2,3-bis(3-hydroxytetradecanoyl)glucosamine in the cytosol. UDP-3-O-(3-hydroxymyristoyl)glucosamine acyltransferase (EC 2.3.1.191), encoded by AVZ35_RS06895. MetaNetX MNXR38093.
- 2,3-Bis(3-hydroxytetradecanoyl)-beta-D-glucosaminyl 1-phosphate + UDP-2,3-bis(3-hydroxytetradecanoyl)glucosamine => H+ + Lipid A Disaccharide + UDP in the cytosol. Lipid A disaccaride synthase (EC 2.4.1.182), encoded by AVZ35_RS00500. MetaNetX MNXR55674.
- ATP + Lipid A Disaccharide => ADP + H+ + 2,3,23-Tetrakis(beta-hydroxymyristoyl)-D-glucosaminyl-1,6-beta-D-glucosamine 1,4-bisphosphate in the cytosol. Tetraacyldisaccharide 4kinase (EC 2.7.1.130), encoded by AVZ35_RS07265. MetaNetX MNXR5010.
- H2O + UDP-2,3-bis(3-hydroxytetradecanoyl)glucosamine => 2 H+ + 2,3-Bis(3-hydroxytetradecanoyl)-beta-D-glucosaminyl 1-phosphate + UMP in the cytosol. UDP-sugar hydrolase (EC 3.6.1.45), no gene assigned. MetaNetX MNXR5314.

Genes: AVZ35_RS05850, AVZ35_RS05900, AVZ35_RS07280, AVZ35_RS07795, AVZ35_RS08600, AVZ35_RS00500, AVZ35_RS07265, AVZ35_RS06895, AVZ35_RS00765